Lysine biosynthesis in Arabidopsis thaliana
Subsystem of AraGEM (desmondlun/MOST), a genome-scale metabolic model of Arabidopsis thaliana. It holds 14 reactions and 12 genes.

1. bifunctional aspartate kinase/homoserine dehydrogenase / AK-HSDH, EC 1.1.1.3
   ATP_c + L-Aspartate_c <-> ADP_c + 4-Phospho-L-aspartate  (cytosol)
   Genes: AK-HSDH I or AK-HSDH II

2. semialdehyde dehydrogenase family protein, EC 1.2.1.11
   L-Aspartate 4-semialdehyde + Orthophosphate_c + NADP+ <-> 4-Phospho-L-aspartate + NADPH + H+_c  (cytosol)
   Genes: AT1G14810

3. bifunctional aspartate kinase/homoserine dehydrogenase / AK-HSDH, EC 1.1.1.3
   L-Homoserine + NAD+ <-> L-Aspartate 4-semialdehyde + NADH + H+_c  (cytosol)
   Genes: AK-HSDH I or AK-HSDH II

4. dihydrodipicolinate reductase-related protein, EC 1.3.1.26
   L-2,3-Dihydrodipicolinate + NADH + H+_c -> 2,3,4,5-Tetrahydrodipicolinate + NAD+  (cytosol)
   Genes: CRR1

5. Succinyl-CoA:2,3,4,5-tetrahydropyridine-2,6-dicarboxylate N-succinyltransferase, EC 2.3.1.117
   Succinyl-CoA + 2,3,4,5-Tetrahydrodipicolinate + H2O_c -> CoA_c + N-Succinyl-2-L-amino-6-oxoheptanedioate  (cytosol)

6. N-Succinyl-L-2,6-diaminoheptanedioate:2-ocoglytarate amino-transferase, EC 2.6.1.17
   N-Succinyl-2-L-amino-6-oxoheptanedioate + L-Glutamate_c -> N-Succinyl-LL-2,6-diaminoheptanedioate + 2-Oxoglutarate_c  (cytosol)

7. LL-diaminopimelate aminotransferase, EC 2.6.1.83
   LL-2,6-Diaminoheptanedioate + 2-Oxoglutarate_c <-> 2,3,4,5-Tetrahydrodipicolinate + L-Glutamate_c + H2O_c  (cytosol)
   Genes: AGD2

8. N-Succinyl-LL-2,6-diaminoheptanedioate amidohydrolase, EC 3.5.1.18
   N-Succinyl-LL-2,6-diaminoheptanedioate + H2O_c -> Succinate_c + LL-2,6-Diaminoheptanedioate  (cytosol)

9. diaminopimelate epimerase family protein, EC 5.1.1.7
   LL-2,6-Diaminoheptanedioate <-> meso-2,6-Diaminoheptanedioate  (cytosol)
   Genes: AT3G53580

10. diaminopimelate decarboxylase, putative / DAP carboxylase, putative, EC 4.1.1.20
   meso-2,6-Diaminoheptanedioate -> L-Lysine + CO2_c  (cytosol)
   Genes: AT3G14390 or AT5G11880

11. lysyl-tRNA synthetase, putative / lysine--tRNA ligase, putative, EC 6.1.1.6
   ATP_c + L-Lysine + tRNA(Lys)_c -> AMP_c + Pyrophosphate_c + L-Lysyl-tRNA(Lys)_c  (cytosol)
   Genes: ATKRS-1 or OVA5

12. LKR (SACCHAROPINE DEHYDROGENASE), EC 1.5.1.7, 1.5.1.8, 1.5.1.9
   N6-(L-1,3-Dicarboxypropyl)-L-lysine + NAD+ + H2O_c <-> L-Lysine + 2-Oxoglutarate_c + NADH + H+_c  (cytosol)
   Genes: AT4G33150

13. LKR (SACCHAROPINE DEHYDROGENASE), EC 1.5.1.7, 1.5.1.8, 1.5.1.9
   N6-(L-1,3-Dicarboxypropyl)-L-lysine + NADP+ + H2O_c <-> L-Lysine + 2-Oxoglutarate_c + NADPH + H+_c  (cytosol)
   Genes: AT4G33150

14. dihydrodipicolinate synthase 2 (DHDPS2), EC 4.2.1.52
   L-Aspartate 4-semialdehyde + Pyruvate_c -> L-2,3-Dihydrodipicolinate + 2 H2O_c  (cytosol)
   Genes: DHDPS2